# Galactose Degradation/Leloir Pathway (SMP0408659)

Organism: Escherichia coli (strain SE11)
Category: Metabolite Pathway / Metabolic
Propagated by homology from SMP0000903

## Summary
The degradation of galactose, also known as Leloir pathway, requires 3 main enzymes once Beta-D-galactose has been converted to galactose through an Aldose-1-epimerase. These are: galactokinase , galactose-1-phosphate uridylyltransferase and UDP-glucose 4-epimerase. Beta-D-galactose can be uptaken from the environment through a galactose proton symporter. It can also be produced by lactose degradation involving a lactose permease to uptake lactose from the environment and a beta-galactosidase to turn lactose into Beta-D-galactose. Galactose is degraded through the following process: Beta-D-galactose is introduced into the cytoplasm through a galactose proton symporter, or it can be synthesized from an alpha lactose that is introduced into the cytoplasm through a lactose permease. Alpha lactose interacts with water through a beta-galactosidase resulting in a beta-D-glucose and beta-D-galactose. Beta-D-galactose is isomerized into D-galactose. D-Galactose undergoes phosphorylation through a galactokinase, hence producing galactose 1 phosphate. On the other side of the pathway, a gluose-1-phosphate (product of the interaction of alpha-D-glucose 6-phosphate with a phosphoglucomutase resulting in a alpha-D-glucose-1-phosphate, an isomer of Glucose 1-phosphate, or an isomer of Beta-D-glucose 1-phosphate) interacts with UTP and a hydrogen ion in order to produce a uridine diphosphate glucose. This is followed by the interaction of galactose-1-phosphate with an established amount of uridine diphosphate glucose through a galactose-1-phosphate uridylyltransferase, which in turn output a glucose-1-phosphate and a uridine diphosphate galactose. The glucose -1-phosphate is transformed into a uridine diphosphate glucose through UTP--glucose-1-phosphate uridylyltransferase. The product, uridine diphosphate glucose, can undergo a reversible reaction in which it can be turned into uridine diphosphategalactose through an UDP-glucose 4-epimerase, and so the cycle can keep going as long as more lactose or galactose is imported into the cell.

## References
PMID 18931093